One subsystem of 357244.4 (emmamglass/PATHGENN), a genome-scale metabolic model of Orientia tsutsugamushi str. Boryong: 3 reactions and 3 genes.
The model file names no subsystems; reactions are grouped by the subsystem or pathway that their identifiers have in BiGG, VMH, KEGG or MetaCyc, so a group may be only a fragment of its pathway.
Identifiers like tid:Thein_0176 are KEGG genes, often of other species, which seem to stand in for this genome's matching genes.

1. 2-Deoxy-D-Ribose-5-Phosphate Acetaldehyde-Lyase (D-Glyceraldehyde-3-Phosphate-Forming), EC 4.1.2.4
   deoxyribose-5-phosphate <-> Acetaldehyde + Glyceraldehyde3-phosphate  (cytosol)
   Genes: tid:Thein_0176

2. 5-phosphoribose isomerase, EC 5.3.1.6
   ribose-5-phosphate <-> D-Ribulose5-phosphate  (cytosol)
   Genes: ots:OTBS_0684

3. Phosphoglucomutase, EC 5.4.2.2, 5.4.2.7
   Ribose 1-phosphate <-> alpha-D-Ribose 5-phosphate  (cytosol)
   Genes: stur:STURON_00823

Genes: tid:Thein_0176, ots:OTBS_0684, stur:STURON_00823

Subsystem: Pentose phosphate pathway